90245.4 (emmamglass/PATHGENN): Valine, leucine and isoleucine biosynthesis
Organism: Oligella urethralis
17 reactions and 10 genes.
The model file names no subsystems; reactions are grouped by the subsystem or pathway that their identifiers have in BiGG, VMH, KEGG or MetaCyc, so a group may be only a fragment of its pathway.
The model names genes by KEGG entries, such as our:CEQ07_09420. These are probably homologs, not this organism's own genes.

- 2 Pyruvate + H+ -> CO2 + (2S)-2-hydroxy-2-methyl-3-oxobutanoate in the cytosol. (S)-2-acetolactate pyruvate-lyase (carboxylating) (EC 2.2.1.6, 4.1.3.18), encoded by our:CEQ07_09420 or our:CEQ07_11500 or our:CEQ07_09415.
- NADPH + H+ + (2S)-2-hydroxy-2-methyl-3-oxobutanoate <-> (2R)-2,3-dihydroxy-3-methylbutanoate + NADP in the cytosol. (R)-2,3-Dihydroxy-3-methylbutanoate:NADP+ oxidoreductase (isomerizing) (EC 1.1.1.86), encoded by our:CEQ07_09410.
- (2R)-2,3-dihydroxy-3-methylbutanoate -> H2O + 3-Methyl-2-oxobutanoate in the cytosol. (R)-2,3-Dihydroxy-3-methylbutanoate hydro-lyase (EC 4.2.1.9), encoded by our:CEQ07_00925.
- H2O + Acetyl-CoA + 3-Methyl-2-oxobutanoate -> CoA + H+ + 2-Isopropylmalate in the cytosol. 2-Isopropylmalate Synthase (EC 2.3.3.13, 4.1.3.12), encoded by our:CEQ07_11645.
- 2-Isopropylmalate <-> H2O + 2-Isopropylmaleate in the cytosol. Isopropylmalate Isomerase (EC 4.2.1.33), encoded by our:CEQ07_05580 or our:CEQ07_05575.
- 3-Isopropylmalate <-> 2-Isopropylmaleate + H2O in the cytosol. Isopropylmalate Isomerase (EC 4.2.1.33), encoded by our:CEQ07_05580 or our:CEQ07_05575.
- L-Valine + Pyruvate <-> L-Alanine + 3-Methyl-2-oxobutanoate in the cytosol. Valine--Pyruvate Aminotransferase (EC 2.6.1.66), encoded by lhk:LHK_02491.
- (2S)-2-hydroxy-2-methyl-3-oxobutanoate <-> 2-Oxo-3-hydroxyisovalerate in the cytosol. (S)-2-Acetolactate methylmutase (EC 1.1.1.86, 5.4.99.3), encoded by our:CEQ07_09410.
- NADP + 2,3-Dihydroxy-isovalerate <-> NADPH + H+ + 2-Oxo-3-hydroxyisovalerate in the cytosol. (R)-2,3-Dihydroxy-3-methylbutanoate:NADP+ oxidoreductase (EC 1.1.1.86), encoded by our:CEQ07_09410.
- 3-Isopropylmalate + NAD <-> 2-isopropyl-3-oxosuccinate + NADH + H+ in the cytosol. (2R,3S)-3-isopropylmalate:NAD+ oxidoreductase (EC 1.1.1.85), encoded by our:CEQ07_05585.
- D-Citramalate <-> H2O + Citraconate in the cytosol. (R)-2-Methylmalate Hydro-Lyase (EC 4.2.1.35), encoded by our:CEQ07_05580 or our:CEQ07_05575.
- Citraconate + H2O <-> D-erythro-3-Methylmalate in the cytosol. 2-methylmaleate hydratase, encoded by our:CEQ07_05580 or our:CEQ07_05575.
- D-erythro-3-Methylmalate + NAD -> NADH + CO2 + 2-Oxobutyrate in the cytosol. (2R,3S)-3-methylmalate:NAD+ oxidoreductase (EC 1.1.1.85), encoded by our:CEQ07_05585.
- Pyruvate + H+ + 2-Oxobutyrate <-> CO2 + 2-Aceto-2-hydroxybutanoate in the cytosol. Acetolactate Synthase (EC 2.2.1.6), encoded by our:CEQ07_09420 or our:CEQ07_11500 or our:CEQ07_09415.
- 2-Aceto-2-hydroxybutanoate <-> (R)-3-Hydroxy-3-methyl-2-oxopentanoate in the cytosol. (S)-2-Aceto-2-hydroxybutanoate:NADP+ oxidoreductase (isomerizing) (EC 1.1.1.86, 5.4.99.3), encoded by our:CEQ07_09410.
- 2,3-Dihydroxy-3-methylvalerate + NADP <-> NADPH + H+ + (R)-3-Hydroxy-3-methyl-2-oxopentanoate in the cytosol. (R)-2,3-Dihydroxy-3-methylpentanoate:NADP+ oxidoreductase (EC 1.1.1.86), encoded by our:CEQ07_09410.
- 2,3-Dihydroxy-3-methylvalerate -> 3MOP + H2O in the cytosol. Dihydroxy-Acid Dehydratase (EC 4.2.1.9), encoded by our:CEQ07_00925.